Model Exported from COBRA Toolbox (emilpaulitz/PCM): glycerolipid metabolism
Organism: Arabidopsis thaliana
5 reactions and 7 genes.

1. glycerol:NAD+ oxidoreductase (R01036), EC 1.1.1.21, 1.1.1.72
   Nicotinamide adenine dinucleotide + Glycerol -> Nicotinamide adenine dinucleotide - reduced + H+, proton + D-Glyceraldehyde  (chloroplast)
   Genes: GRMZM2G059314_T07.CDS or GRMZM2G059314_T01.CDS or GRMZM2G059314_T05.CDS or GRMZM2G059314_T02.CDS
   Rhea 30027, 30028; KEGG R01036; MetaNetX MNXR95709
   Note: Evidence and GPR from Uniprot or BRENDA

2. UDP-sulfoquinovose synthase (SQD1), EC 3.13.1.1
   UDP-Glucose + H+, proton + Sulfite -> H2O, water + UDP-6-sulfoquinovose  (chloroplast)
   Rhea 13197, 13198; KEGG R05775; MetaNetX MNXR190084

3. D-glyceraldehyde:NAD+ oxidoreductase (R01752), EC 1.2.1.3
   H2O, water + Nicotinamide adenine dinucleotide + D-Glyceraldehyde -> Nicotinamide adenine dinucleotide - reduced + 2 H+, proton + Glycerate  (chloroplast)
   Genes: ALDH3I1 [At4g34240]
   Rhea 30783, 30784; KEGG R01752; MetaNetX MNXR100310
   Note: Imported from aragem model, gpr from Uniprot

4. ATP:glycerol 3-phosphotransferase (R00847), EC 2.7.1.30
   Adenosine 5-triphosphate + Glycerol <-> Adenosine 5-diphosphate + H+, proton + sn-Glycerol 3-phosphate  (chloroplast)
   Genes: Potri.009G122300 or Potri.003G030900
   Rhea 21644, 21645; KEGG R00847; MetaNetX MNXR100348
   Note: Evidence and GPR from Uniprot or BRENDA

5. glycerol:NADP+ oxidoreductase (R01041), EC 1.1.1.2, 1.1.1.21, 1.1.1.372, 1.1.1.72
   Nicotinamide adenine dinucleotide phosphate + Glycerol -> Nicotinamide adenine dinucleotide phosphate - reduced + H+, proton + D-Glyceraldehyde  (chloroplast)
   Genes: GRMZM2G059314_T07.CDS or GRMZM2G059314_T01.CDS or GRMZM2G059314_T05.CDS or GRMZM2G059314_T02.CDS
   Rhea 23592, 23593; KEGG R01041; MetaNetX MNXR95711
   Note: Evidence and GPR from Uniprot or BRENDA